A KEGG organism pathway
Organism: Ammonifex degensii (Prokaryotes > Bacteria > Clostridia > Ammonifex) (part 4 of 5)
Genes are placed on KEGG's reference pathway by orthology. The organism may not use every step.

Further reactions:
* 7,8-Dihydroneopterin <=> 6-(Hydroxymethyl)-7,8-dihydropterin. 7,8-Dihydroneopterin <=> Glycolaldehyde + 6-(Hydroxymethyl)-7,8-dihydropterin (R03504, EC 4.1.2.25). Catalysed by dihydroneopterin aldolase / 2-amino-4-hydroxy-6-hydroxymethyldihydropteridine diphosphokinase: Adeg_1882.
* 6-(Hydroxymethyl)-7,8-dihydropterin <=> 6-Hydroxymethyl-7,8-dihydropterin diphosphate. ATP + 6-(Hydroxymethyl)-7,8-dihydropterin <=> AMP + 6-Hydroxymethyl-7,8-dihydropterin diphosphate (R03503, EC 2.7.6.3). Catalysed by dihydroneopterin aldolase / 2-amino-4-hydroxy-6-hydroxymethyldihydropteridine diphosphokinase: Adeg_1882.
* 6-(Hydroxymethyl)-7,8-dihydropterin <=> Dihydropteroate. 6-(Hydroxymethyl)-7,8-dihydropterin + 4-Aminobenzoate <=> Dihydropteroate + H2O (R03066, EC 2.5.1.15). Catalysed by dihydropteroate synthase: Adeg_1883.
* 6-Hydroxymethyl-7,8-dihydropterin diphosphate <=> Dihydropteroate. 6-Hydroxymethyl-7,8-dihydropterin diphosphate + 4-Aminobenzoate <=> Diphosphate + Dihydropteroate (R03067, EC 2.5.1.15). Catalysed by dihydropteroate synthase: Adeg_1883.
* Dihydropteroate <=> Dihydrofolate. ATP + Dihydropteroate + L-Glutamate <=> ADP + Orthophosphate + Dihydrofolate (R02237, EC 6.3.2.12, 6.3.2.17). Catalysed by dihydrofolate synthase / folylpolyglutamate synthase: Adeg_0295.
* 5'-Methylthioadenosine <=> S-Methyl-5-thio-D-ribose 1-phosphate. 5'-Methylthioadenosine + Orthophosphate <=> Adenine + S-Methyl-5-thio-D-ribose 1-phosphate (R01402, EC 2.4.2.28). Catalysed by purine-nucleoside/S-methyl-5'-thioadenosine phosphorylase / adenosine deaminase: Adeg_1010.
* S-Methyl-5-thio-D-ribose 1-phosphate <=> S-Methyl-5-thio-D-ribulose 1-phosphate (R04420, EC 5.3.1.23). Catalysed by methylthioribose-1-phosphate isomerase: Adeg_0964.
* trans-Anhydromevalonate 5-phosphate <=> Isopentenyl phosphate. trans-Anhydromevalonate 5-phosphate <=> Isopentenyl phosphate + CO2 (R12895, EC 4.1.1.126). Catalysed by flavin prenyltransferase: Adeg_0139.
* Glycine <=> L-Serine. 5,10-Methylenetetrahydrofolate + Glycine + H2O <=> Tetrahydrofolate + L-Serine (R00945, EC 2.1.2.1). Catalysed by glycine hydroxymethyltransferase: Adeg_0071.
* alpha-D-Glucose 6-phosphate <=> beta-D-Glucose 6-phosphate (R02739, EC 5.3.1.9). Catalysed by glucose-6-phosphate isomerase: Adeg_1622.
* L-Glutamate <=> L-Glutamyl-tRNA(Glu). tRNA(Glu) + L-Glutamate + ATP <=> L-Glutamyl-tRNA(Glu) + Diphosphate + AMP (R05578, EC 6.1.1.24). Catalysed by nondiscriminating glutamyl-tRNA synthetase: Adeg_0526.
* D-Ribulose 1,5-bisphosphate <=> 2-Phosphoglycolate + 3-Phospho-D-glycerate. D-Ribulose 1,5-bisphosphate + Oxygen <=> 3-Phospho-D-glycerate + 2-Phosphoglycolate (R03140, EC 4.1.1.39). Catalysed by ribulose-bisphosphate carboxylase large chain: Adeg_1863.
* Glycolate + Oxygen <=> Glyoxylate + Hydrogen peroxide (R00475, EC 1.1.3.15). Catalysed by glycolate dehydrogenase FAD-linked subunit: Adeg_0562; glycolate dehydrogenase iron-sulfur subunit: Adeg_0561.
* Uridine <=> alpha-D-Ribose 1-phosphate. Uridine + Orthophosphate <=> Uracil + alpha-D-Ribose 1-phosphate (R01876, EC 2.4.2.2). Catalysed by pyrimidine-nucleoside phosphorylase: Adeg_1318.
* D-Ribulose 1-phosphate <=> Glycerone phosphate. D-Ribulose 1-phosphate <=> Glycerone phosphate + Glycolaldehyde (R12696, EC 4.1.2.17). Catalysed by L-fuculose-phosphate aldolase: Adeg_0966.
* L-Tyrosine <=> Iminoglycine. L-Tyrosine + S-Adenosyl-L-methionine + Reduced acceptor <=> Iminoglycine + 4-Cresol + 5'-Deoxyadenosine + L-Methionine + Acceptor (R10246, EC 4.1.99.19). Catalysed by 2-iminoacetate synthase: Adeg_1241.
* Demethylmenaquinol <=> Menaquinol. Demethylmenaquinol + S-Adenosyl-L-methionine <=> Menaquinol + S-Adenosyl-L-homocysteine (R09736, EC 2.1.1.163). Catalysed by demethylmenaquinone methyltransferase / 2-methoxy-6-polyprenyl-1,4-benzoquinol methylase: Adeg_1453.
* 4-Hydroxybenzoate + all-trans-Polyprenyl diphosphate <=> 4-Hydroxy-3-polyprenylbenzoate. all-trans-Polyprenyl diphosphate + 4-Hydroxybenzoate <=> 4-Hydroxy-3-polyprenylbenzoate + Diphosphate (R05000, EC 2.5.1.39). Catalysed by 4-hydroxybenzoate polyprenyltransferase: Adeg_1451.
* 4-Hydroxy-3-polyprenylbenzoate <=> 2-Polyprenylphenol. 2-Polyprenylphenol + CO2 <=> 4-Hydroxy-3-polyprenylbenzoate (R04985, EC 4.1.1.98). Catalysed by 4-hydroxy-3-polyprenylbenzoate decarboxylase: Adeg_1452; flavin prenyltransferase: Adeg_0139.
* 2-Methoxy-6-all-trans-polyprenyl-1,4-benzoquinol <=> 5-Methoxy-2-methyl-3-(all-trans-polyprenyl)benzene-1,4-diol. S-Adenosyl-L-methionine + 2-Methoxy-6-all-trans-polyprenyl-1,4-benzoquinol <=> S-Adenosyl-L-homocysteine + 5-Methoxy-2-methyl-3-(all-trans-polyprenyl)benzene-1,4-diol (R09737, EC 2.1.1.201). Catalysed by demethylmenaquinone methyltransferase / 2-methoxy-6-polyprenyl-1,4-benzoquinol methylase: Adeg_1453.
* L-Homocysteine <=> L-Methionine. 5-Methyltetrahydropteroyltri-L-glutamate + L-Homocysteine <=> Tetrahydropteroyltri-L-glutamate + L-Methionine (R04405, EC 2.1.1.14). Catalysed by 5-methyltetrahydropteroyltriglutamate--homocysteine methyltransferase: Adeg_1122.
* Phenylacetic acid <=> Phenylacetyl-CoA. ATP + Phenylacetic acid + CoA <=> AMP + Diphosphate + Phenylacetyl-CoA (R02539, EC 6.2.1.30). Catalysed by phenylacetate-CoA ligase: Adeg_0163, Adeg_0166, Adeg_1798.
* L-Leucine <=> 4-Methyl-2-oxopentanoate. L-Leucine + 2-Oxoglutarate <=> 4-Methyl-2-oxopentanoate + L-Glutamate (R01090, EC 2.6.1.42). Catalysed by branched-chain amino acid aminotransferase: Adeg_0221.
* Oxaloacetate <=> L-Aspartate. L-Aspartate + 2-Oxoglutarate <=> Oxaloacetate + L-Glutamate (R00355, EC 2.6.1.1). Catalysed by aspartate aminotransferase: Adeg_1380.
* CO2 <=> Formylmethanofuran. Formylmethanofuran + 2 Oxidized ferredoxin + H2O <=> Methanofuran + 2 Reduced ferredoxin + CO2 + 2 H+ (R03015, EC 1.2.7.12). Catalysed by formylmethanofuran dehydrogenase subunit E: Adeg_1196.
* Coenzyme M 7-mercaptoheptanoylthreonine-phosphate heterodisulfide <=> Coenzyme B + Coenzyme M. Coenzyme B + Coenzyme M + 2 Oxidized ferredoxin <=> Coenzyme M 7-mercaptoheptanoylthreonine-phosphate heterodisulfide + 2 Reduced ferredoxin + 2 H+ (R11931, EC 1.8.7.3). Catalysed by heterodisulfide reductase subunit A2: Adeg_0342, Adeg_0909, Adeg_1001, Adeg_1333, Adeg_1425, Adeg_1885; heterodisulfide reductase subunit B2: Adeg_1334; heterodisulfide reductase subunit C2: Adeg_1335.
* Coenzyme M 7-mercaptoheptanoylthreonine-phosphate heterodisulfide <=> Coenzyme B + Coenzyme M. Coenzyme B + Coenzyme M + 2 Coenzyme F420 + 2 Reduced ferredoxin + 2 H+ <=> Coenzyme M 7-mercaptoheptanoylthreonine-phosphate heterodisulfide + 2 Reduced coenzyme F420 + 2 Oxidized ferredoxin (R11928, EC 1.8.98.4). Catalysed by heterodisulfide reductase subunit A2: Adeg_0342, Adeg_0909, Adeg_1001, Adeg_1333, Adeg_1425, Adeg_1885; heterodisulfide reductase subunit B2: Adeg_1334; heterodisulfide reductase subunit C2: Adeg_1335.
* Coenzyme M 7-mercaptoheptanoylthreonine-phosphate heterodisulfide <=> Coenzyme B + Coenzyme M. Coenzyme B + Coenzyme M + 2 Reduced ferredoxin + 2 H+ <=> Coenzyme M 7-mercaptoheptanoylthreonine-phosphate heterodisulfide + 2 Oxidized ferredoxin + 2 Hydrogen (R11943, EC 1.8.98.5). Catalysed by heterodisulfide reductase subunit A2: Adeg_0342, Adeg_0909, Adeg_1001, Adeg_1333, Adeg_1425, Adeg_1885; heterodisulfide reductase subunit B2: Adeg_1334; heterodisulfide reductase subunit C2: Adeg_1335; F420-non-reducing hydrogenase large subunit: Adeg_2013; F420-non-reducing hydrogenase iron-sulfur subunit: Adeg_0343, Adeg_0907, Adeg_1003, Adeg_1332, Adeg_2015; F420-non-reducing hydrogenase small subunit: Adeg_2014.
* Coenzyme M 7-mercaptoheptanoylthreonine-phosphate heterodisulfide <=> Coenzyme B + Coenzyme M. Coenzyme B + Coenzyme M + 2 Reduced ferredoxin + 2 CO2 + 2 H+ <=> Coenzyme M 7-mercaptoheptanoylthreonine-phosphate heterodisulfide + 2 Oxidized ferredoxin + 2 Formate (R11944, EC 1.8.98.6). Catalysed by heterodisulfide reductase subunit A2: Adeg_0342, Adeg_0909, Adeg_1001, Adeg_1333, Adeg_1425, Adeg_1885; heterodisulfide reductase subunit B2: Adeg_1334; heterodisulfide reductase subunit C2: Adeg_1335; F420-non-reducing hydrogenase iron-sulfur subunit: Adeg_0343, Adeg_0907, Adeg_1003, Adeg_1332, Adeg_2015.
* N-Acetyl-L-citrulline <=> L-Citrulline. N-Acetyl-L-citrulline + H2O <=> Acetate + L-Citrulline (R09107, EC 3.5.1.16). Catalysed by acetylornithine deacetylase: Adeg_1671.
* Anthraniloyl-CoA <=> 2-Methylquinolin-4-ol. Anthraniloyl-CoA + 2 Malonyl-CoA <=> 2-Methylquinolin-4-ol + 3 CO2 + 3 CoA (R12049, EC 2.3.1.-). Catalysed by acyl carrier protein: Adeg_0959.
* Indoleglycerol phosphate <=> Indole. Indoleglycerol phosphate <=> Indole + D-Glyceraldehyde 3-phosphate (R02340, EC 4.2.1.20). Catalysed by tryptophan synthase alpha chain: Adeg_1156; tryptophan synthase beta chain: Adeg_1157.
* Acetate <=> Acetyl-CoA. ATP + Acetate + CoA <=> AMP + Diphosphate + Acetyl-CoA (R00235, EC 6.2.1.1). Catalysed by acetyl-CoA synthetase: Adeg_1846, Adeg_1852, Adeg_1854.
* Acetyl-CoA <=> 5-Methyl-5,6,7,8-tetrahydromethanopterin. Acetyl-CoA + 5,6,7,8-Tetrahydromethanopterin <=> CoA + 5-Methyl-5,6,7,8-tetrahydromethanopterin + CO (R09096). Catalysed by acetyl-CoA decarbonylase/synthase, CODH/ACS complex subunit delta: Adeg_0340; acetyl-CoA decarbonylase/synthase, CODH/ACS complex subunit gamma: Adeg_0337.
* Cadaverine <=> 5-Aminopentanal. Cadaverine + 2-Oxoglutarate <=> 5-Aminopentanal + L-Glutamate (R12214, EC 2.6.1.82). Catalysed by putrescine aminotransferase: Adeg_1419.
* Thiamin monophosphate <=> Thiamine. Thiamin monophosphate + H2O <=> Thiamine + Orthophosphate (R02135, EC 3.1.3.100). Catalysed by ribosome biogenesis GTPase / thiamine phosphate phosphatase: Adeg_1310.
* 7,8-Dihydroneopterin 3'-triphosphate <=> 6-Pyruvoyltetrahydropterin. 7,8-Dihydroneopterin 3'-triphosphate <=> 6-Pyruvoyltetrahydropterin + Triphosphate (R04286, EC 4.2.3.12). Catalysed by 6-pyruvoyltetrahydropterin/6-carboxytetrahydropterin synthase: Adeg_0590.
* Ammonia <=> L-Glutamine. ATP + L-Glutamate + Ammonia <=> ADP + Orthophosphate + L-Glutamine (R00253, EC 6.3.1.2). Catalysed by glutamine synthetase: Adeg_0386, Adeg_1891.
* Phosphoenolpyruvate <=> (2R)-O-Phospho-3-sulfolactate. (2R)-O-Phospho-3-sulfolactate <=> Sulfite + Phosphoenolpyruvate (R07476, EC 4.4.1.19). Catalysed by phosphosulfolactate synthase: Adeg_1603.
* D-Glyceraldehyde <=> D-Glycerate. D-Glyceraldehyde + H2O + Oxidized ferredoxin <=> D-Glycerate + H+ + Reduced ferredoxin (R08571, EC 1.2.7.5). Catalysed by aldehyde:ferredoxin oxidoreductase: Adeg_1006, Adeg_1743.
* GTP <=> (8S)-3',8-Cyclo-7,8-dihydroguanosine 5'-triphosphate. GTP + S-Adenosyl-L-methionine + Reduced acceptor <=> (8S)-3',8-Cyclo-7,8-dihydroguanosine 5'-triphosphate + 5'-Deoxyadenosine + L-Methionine + Acceptor (R09394, EC 4.1.99.22). Catalysed by GTP 3',8-cyclase: Adeg_1590.
* (8S)-3',8-Cyclo-7,8-dihydroguanosine 5'-triphosphate <=> Precursor Z. (8S)-3',8-Cyclo-7,8-dihydroguanosine 5'-triphosphate + H2O <=> Precursor Z + Diphosphate (R11372, EC 4.6.1.17). Catalysed by cyclic pyranopterin monophosphate synthase: Adeg_0921.
* Adenylated molybdopterin <=> Molybdoenzyme molybdenum cofactor. Adenylated molybdopterin + Molybdate <=> Molybdoenzyme molybdenum cofactor + AMP + H2O (R09735, EC 2.10.1.1). Catalysed by molybdopterin molybdotransferase: Adeg_0919, Adeg_0920.
* 8-Amino-7-(carboxyamino)nonanoate <=> Dethiobiotin. 8-Amino-7-(carboxyamino)nonanoate + ATP <=> Dethiobiotin + ADP + Orthophosphate (R12934, EC 6.3.3.3). Catalysed by dethiobiotin synthetase: Adeg_1836.
* Decaprenol phosphate + UDP-N-acetyl-D-glucosamine <=> GlcNAc-pyrophosphoryldecaprenol. UDP-N-acetyl-D-glucosamine + Decaprenol phosphate <=> UMP + GlcNAc-pyrophosphoryldecaprenol (R12075, EC 2.7.8.35). Catalysed by UDP-GlcNAc:undecaprenyl-phosphate/decaprenyl-phosphate GlcNAc-1-phosphate transferase: Adeg_1971.
* 1-Acyl-sn-glycerol 3-phosphate <=> Phosphatidate. Phosphatidate + CoA <=> 1-Acyl-sn-glycerol 3-phosphate + Acyl-CoA (R02241, EC 2.3.1.51). Catalysed by 1-acyl-sn-glycerol-3-phosphate acyltransferase: Adeg_1147.
* (S)-1-Pyrroline-5-carboxylate <=> L-Proline. L-Proline + NAD+ <=> (S)-1-Pyrroline-5-carboxylate + NADH + H+ (R01248, EC 1.5.1.2). Catalysed by pyrroline-5-carboxylate reductase: Adeg_1017.
* 4-Amino-5-hydroxymethyl-2-methylpyrimidine diphosphate + 4-Methyl-5-(2-phosphooxyethyl)thiazole <=> Thiamin monophosphate. 4-Amino-5-hydroxymethyl-2-methylpyrimidine diphosphate + 4-Methyl-5-(2-phosphooxyethyl)thiazole <=> Diphosphate + Thiamin monophosphate (R03223, EC 2.5.1.3). Catalysed by thiamine-phosphate pyrophosphorylase: Adeg_0144.
* 2-Oxoglutarate <=> Isocitrate. Isocitrate + NAD+ <=> 2-Oxoglutarate + CO2 + NADH + H+ (R00709, EC 1.1.1.41). Catalysed by isocitrate dehydrogenase (NAD+): Adeg_1102.
* Phosphatidate <=> CDP-diacylglycerol. CTP + Phosphatidate <=> Diphosphate + CDP-diacylglycerol (R01799, EC 2.7.7.41). Catalysed by phosphatidate cytidylyltransferase: Adeg_0584.
* L-Arogenate <=> L-Phenylalanine. L-Arogenate <=> L-Phenylalanine + H2O + CO2 (R00691, EC 4.2.1.51). Catalysed by prephenate dehydratase: Adeg_1153.
* CO <=> Acetyl-CoA. Acetyl-CoA + Tetrahydrosarcinapterin <=> CoA + 5-Methyl-H4SPT + CO (R10219). Catalysed by acetyl-CoA decarbonylase/synthase, CODH/ACS complex subunit delta: Adeg_0340; acetyl-CoA decarbonylase/synthase, CODH/ACS complex subunit gamma: Adeg_0337.
* Nitrite <=> Ammonia. Ammonia + 2 H2O + 6 Ferricytochrome c <=> Nitrite + 6 Ferrocytochrome c + 6 H+ (R05712, EC 1.7.2.2). Catalysed by nitrite reductase (cytochrome c-552): Nitrite reductase (cytochrome (Adeg_1892); cytochrome c nitrite reductase small subunit: Adeg_1893.
* D-Glucose 1-phosphate <=> D-Glucose 6-phosphate (R08639, EC 5.4.2.2). Catalysed by phosphomannomutase / phosphoglucomutase: Adeg_0496.
* UDP-N-acetyl-alpha-D-glucosamine <=> UDP-N-acetyl-D-mannosamine (R00420, EC 5.1.3.14). Catalysed by UDP-N-acetylglucosamine 2-epimerase (non-hydrolysing): Adeg_0074.
* Hexadecanoic acid <=> Palmitoyl-CoA. ATP + Hexadecanoic acid + CoA <=> AMP + Palmitoyl-CoA + Diphosphate (R01280, EC 6.2.1.3). Catalysed by long-chain-fatty-acid---CoA ligase: Adeg_1597.
* Ubiquinone + NADH + H+ => Ubiquinol + NAD+. Ubiquinone + NADH + H+ + 4 H+ <=> Ubiquinol + NAD+ + 4 H+ (R11945, EC 7.1.1.2). Catalysed by NADH-quinone oxidoreductase subunit E: Adeg_0158, Adeg_0331; NADH-quinone oxidoreductase subunit F: Adeg_0157.
* D-Ribose 5-phosphate <=> 5-Phospho-alpha-D-ribose 1-diphosphate. ATP + D-Ribose 5-phosphate <=> AMP + 5-Phospho-alpha-D-ribose 1-diphosphate (R01049, EC 2.7.6.1). Catalysed by ribose-phosphate pyrophosphokinase: Adeg_2078.
* ADP + Orthophosphate <=> ATP + H2O. ATP + H2O <=> ADP + Orthophosphate (R00086, EC 3.6.1.15). Catalysed by nucleoside-triphosphatase: Adeg_0940.
* D-Ribose 5-phosphate + D-Glyceraldehyde 3-phosphate + L-Glutamine <=> Pyridoxal phosphate. D-Ribose 5-phosphate + D-Glyceraldehyde 3-phosphate + L-Glutamine <=> Pyridoxal phosphate + L-Glutamate + 3 H2O + Orthophosphate (R10089, EC 4.3.3.6). Catalysed by pyridoxal 5'-phosphate synthase pdxS subunit: Adeg_0007; pyridoxal 5'-phosphate synthase pdxT subunit: Adeg_0008.
* Malonyl-[acyl-carrier protein] + Hexadecanoyl-[acp] <=> 3-Oxostearoyl-[acp]. Hexadecanoyl-[acp] + Malonyl-[acyl-carrier protein] <=> 3-Oxostearoyl-[acp] + Acyl-carrier protein + CO2 (R07762, EC 2.3.1.179). Catalysed by 3-oxoacyl-[acyl-carrier-protein] synthase II: Adeg_0960.
* 3-Oxostearoyl-[acp] <=> (3R)-3-Hydroxyoctadecanoyl-[acyl-carrier protein]. 3-Oxostearoyl-[acp] + NADPH + H+ <=> (3R)-3-Hydroxyoctadecanoyl-[acyl-carrier protein] + NADP+ (R07763, EC 1.1.1.100). Catalysed by 3-oxoacyl-[acyl-carrier protein] reductase: Adeg_0287, Adeg_0958.
* (3R)-3-Hydroxyoctadecanoyl-[acyl-carrier protein] <=> (2E)-Octadecenoyl-[acp]. (3R)-3-Hydroxyoctadecanoyl-[acyl-carrier protein] <=> (2E)-Octadecenoyl-[acp] + H2O (R07764, EC 2.3.1.-, 4.2.1.-). Catalysed by 3-hydroxyacyl-[acyl-carrier-protein] dehydratase: Adeg_1972.
* (2E)-Octadecenoyl-[acp] <=> Octadecanoyl-[acyl-carrier protein]. (2E)-Octadecenoyl-[acp] + NADH + H+ <=> Octadecanoyl-[acyl-carrier protein] + NAD+ (R07765, EC 1.3.1.9). Catalysed by enoyl-[acyl-carrier protein] reductase I: Adeg_0903.
* Retinol <=> Retinal. Retinol + NAD+ <=> Retinal + NADH + H+ (R02124, EC 1.1.1.1). Catalysed by alcohol dehydrogenase, propanol-preferring: Adeg_1192.
* CoA <=> Acyl-carrier protein. CoA + Apo-[acyl-carrier protein] <=> Adenosine 3',5'-bisphosphate + Acyl-carrier protein (R01625, EC 2.7.8.7). Catalysed by holo-[acyl-carrier protein] synthase: Adeg_1760.
* Fumarate <=> L-Aspartate. L-Aspartate <=> Fumarate + Ammonia (R00490, EC 4.3.1.1). Catalysed by aspartate ammonia-lyase: Adeg_1240.
* L-Glutamate <=> L-Glutamine. L-Glutamine + H2O <=> L-Glutamate + Ammonia (R00256, EC 3.5.1.2, 6.3.5.5). Catalysed by carbamoyl-phosphate synthase large subunit: Adeg_0373; carbamoyl-phosphate synthase small subunit: Adeg_0372; phosphoribosylformylglycinamidine synthase subunit PurQ / glutaminase: Adeg_0621.
* 2-Oxoglutaramate <=> 2-Oxoglutarate. 2-Oxoglutaramate + H2O <=> 2-Oxoglutarate + Ammonia (R00269, EC 3.5.1.3). Catalysed by omega-amidase: Adeg_1918.
* L-Glutamate <=> D-Glutamate (R00260, EC 5.1.1.3). Catalysed by glutamate racemase: Adeg_0479.
* 2-Oxoglutarate <=> L-Glutamate. 2 L-Glutamate + NADP+ <=> L-Glutamine + 2-Oxoglutarate + NADPH + H+ (R00114, EC 1.4.1.13). Catalysed by glutamate synthase (NADPH) large chain: Adeg_0384.
* (4R)-4-Hydroxy-2-oxoglutarate <=> L-erythro-4-Hydroxyglutamate. L-erythro-4-Hydroxyglutamate + 2-Oxoglutarate <=> (4R)-4-Hydroxy-2-oxoglutarate + L-Glutamate (R05052, EC 2.6.1.1). Catalysed by aspartate aminotransferase: Adeg_1380.
* Glyoxylate <=> Glycolate. Glycolate + Acceptor <=> Glyoxylate + Reduced acceptor (R00476, EC 1.1.99.14). Catalysed by glycolate dehydrogenase FAD-linked subunit: Adeg_0562; glycolate dehydrogenase iron-sulfur subunit: Adeg_0561.
* Ammonia <=> Hydroxylamine. Ammonia + NAD+ + H2O <=> Hydroxylamine + NADH + H+ (R00143, EC 1.7.99.1). Catalysed by hydroxylamine reductase: Adeg_1905.
* Acetate <=> Acetyl-CoA. ATP + Acetate + CoA <=> ADP + Acetyl-CoA + Orthophosphate (R00229, EC 6.2.1.13). Catalysed by acetate---CoA ligase (ADP-forming): Adeg_1700.
* Acetate <=> Acetyl adenylate. ATP + Acetate <=> Diphosphate + Acetyl adenylate (R00316, EC 6.2.1.1). Catalysed by acetyl-CoA synthetase: Adeg_1846, Adeg_1852, Adeg_1854.
* Acetyl adenylate <=> Acetyl-CoA. Acetyl adenylate + CoA <=> AMP + Acetyl-CoA (R00236, EC 6.2.1.1). Catalysed by acetyl-CoA synthetase: Adeg_1846, Adeg_1852, Adeg_1854.
* Acetyl phosphate <=> Acetate. Acetyl phosphate + H2O <=> Acetate + Orthophosphate (R00317, EC 3.6.1.7). Catalysed by acylphosphatase: Adeg_1796.
* Pyruvate <=> (S)-Lactate. (S)-Lactate + NAD+ <=> Pyruvate + NADH + H+ (R00703, EC 1.1.1.27). Catalysed by L-lactate dehydrogenase: Adeg_1582.
* L-Cysteate <=> 3-Sulfopyruvate. L-Cysteate + 2-Oxoglutarate <=> 3-Sulfopyruvate + L-Glutamate (R02433, EC 2.6.1.1). Catalysed by aspartate aminotransferase: Adeg_1380.
* D-Alanine <=> D-Alanyl-D-alanine. ATP + 2 D-Alanine <=> ADP + Orthophosphate + D-Alanyl-D-alanine (R01150, EC 6.3.2.4). Catalysed by D-alanine-D-alanine ligase: Adeg_1108.
* 3-Sulfinylpyruvate <=> 3-Sulfino-L-alanine. 3-Sulfino-L-alanine + 2-Oxoglutarate <=> 3-Sulfinylpyruvate + L-Glutamate (R02619, EC 2.6.1.1). Catalysed by aspartate aminotransferase: Adeg_1380.
* L-Cysteine + [Enzyme]-cysteine <=> [Enzyme]-S-sulfanylcysteine. [Enzyme]-cysteine + L-Cysteine <=> [Enzyme]-S-sulfanylcysteine + L-Alanine (R07460, EC 2.8.1.7). Catalysed by cysteine desulfurase: Adeg_0423.
* Mercaptopyruvate <=> L-Cysteine. L-Cysteine + 2-Oxoglutarate <=> Mercaptopyruvate + Glutamate (R00896, EC 2.6.1.1). Catalysed by aspartate aminotransferase: Adeg_1380.
* Phosphoenolpyruvate <=> Pyruvate. Nucleoside triphosphate + Pyruvate <=> NDP + Phosphoenolpyruvate (R02320, EC 2.7.1.40). Catalysed by pyruvate kinase: Adeg_0440.
* Oxaloacetate <=> L-Aspartate. L-Aspartate + H2O + Oxygen <=> Oxaloacetate + Ammonia + Hydrogen peroxide (R00357, EC 1.4.3.16). Catalysed by L-aspartate oxidase: Adeg_1873.
* Oxaloacetate <=> Pyruvate. Oxaloacetate + 2 Sodium cation <=> Pyruvate + CO2 + 2 Sodium cation (R12212, EC 7.2.4.2). Catalysed by oxaloacetate decarboxylase (Na+ extruding) subunit alpha: Adeg_1284.
* L-Threonine O-3-phosphate <=> D-1-Aminopropan-2-ol O-phosphate. L-Threonine O-3-phosphate <=> D-1-Aminopropan-2-ol O-phosphate + CO2 (R06530, EC 4.1.1.81). Catalysed by threonine-phosphate decarboxylase: Adeg_1466.
* D-Glutamate <=> D-Glutamine. D-Glutamine + H2O <=> D-Glutamate + Ammonia (R01579, EC 3.5.1.2). Catalysed by phosphoribosylformylglycinamidine synthase subunit PurQ / glutaminase: Adeg_0621.
* 5'-Methylthioadenosine <=> 5'-S-Methyl-5'-thioinosine. 5'-Methylthioadenosine + H2O <=> 5'-S-Methyl-5'-thioinosine + Ammonia (R09660, EC 3.5.4.31). Catalysed by 5-methylthioadenosine/S-adenosylhomocysteine deaminase: Adeg_0967.
* 5'-S-Methyl-5'-thioinosine <=> S-Methyl-5-thio-D-ribose 1-phosphate. 5'-S-Methyl-5'-thioinosine + Orthophosphate <=> Hypoxanthine + S-Methyl-5-thio-D-ribose 1-phosphate (R09668, EC 2.4.2.44). Catalysed by 5'-methylthioinosine phosphorylase: Adeg_0963.
* (S)-4-Hydroxymandelate <=> 4-Hydroxyphenylglyoxylate. (S)-4-Hydroxymandelate + Oxygen <=> 4-Hydroxyphenylglyoxylate + Hydrogen peroxide (R06633, EC 1.1.3.46). Catalysed by 4-hydroxymandelate oxidase: Adeg_1075.
* D-Fructose 6-phosphate <=> D-Fructose 1,6-bisphosphate. Diphosphate + D-Fructose 6-phosphate <=> Orthophosphate + D-Fructose 1,6-bisphosphate (R00764, EC 2.7.1.90). Catalysed by ATP-dependent phosphofructokinase / diphosphate-dependent phosphofructokinase: Adeg_1234.
* GTP <=> Guanosine 3'-diphosphate 5'-triphosphate. ATP + GTP <=> AMP + Guanosine 3'-diphosphate 5'-triphosphate (R00429, EC 2.7.6.5). Catalysed by GTP diphosphokinase / guanosine-3',5'-bis(diphosphate) 3'-diphosphatase: Adeg_0379.
* Guanosine 3'-diphosphate 5'-triphosphate <=> Guanosine 3',5'-bis(diphosphate). Guanosine 3'-diphosphate 5'-triphosphate + H2O <=> Guanosine 3',5'-bis(diphosphate) + Orthophosphate (R03409, EC 3.6.1.11, 3.6.1.40). Catalysed by exopolyphosphatase / guanosine-5'-triphosphate,3'-diphosphate pyrophosphatase: Adeg_2062.
* Guanosine 3',5'-bis(diphosphate) <=> GDP. Guanosine 3',5'-bis(diphosphate) + H2O <=> GDP + Diphosphate (R00336, EC 3.1.7.2). Catalysed by GTP diphosphokinase / guanosine-3',5'-bis(diphosphate) 3'-diphosphatase: Adeg_0379.
* GDP <=> GTP. GTP + Pyruvate <=> GDP + Phosphoenolpyruvate (R00430, EC 2.7.1.40). Catalysed by pyruvate kinase: Adeg_0440.
* Guanine <=> GMP. GMP + Diphosphate <=> Guanine + 5-Phospho-alpha-D-ribose 1-diphosphate (R01229, EC 2.4.2.8). Catalysed by hypoxanthine phosphoribosyltransferase: Adeg_0886.
* Xanthine <=> Xanthosine 5'-phosphate. Xanthosine 5'-phosphate + Diphosphate <=> Xanthine + 5-Phospho-alpha-D-ribose 1-diphosphate (R02142, EC 2.4.2.8). Catalysed by hypoxanthine phosphoribosyltransferase: Adeg_0886.
* Xanthosine 5'-phosphate <=> Xanthosine. Xanthosine 5'-phosphate + H2O <=> Xanthosine + Orthophosphate (R02719, EC 3.1.3.5). Catalysed by 5'/3'-nucleotidase: Adeg_0596.
* dGTP <=> dGMP. dGTP + H2O <=> dGMP + Diphosphate (R01855, EC 3.6.1.-). Catalysed by XTP/dITP diphosphohydrolase: Adeg_1953.
* dGTP <=> Deoxyguanosine. dGTP + H2O <=> Deoxyguanosine + Triphosphate (R01856, EC 3.1.5.1). Catalysed by dGTPase: Adeg_1728.
* Deoxyguanosine <=> dGMP. dGMP + H2O <=> Deoxyguanosine + Orthophosphate (R01968, EC 3.1.3.5). Catalysed by 5'/3'-nucleotidase: Adeg_0596.
* GTP <=> dGTP. GTP + Formate <=> dGTP + CO2 + H2O (R11633, EC 1.1.98.6). Catalysed by ribonucleoside-triphosphate reductase (formate): Adeg_0892, Adeg_1548.
* Folinic acid <=> 5,10-Methenyltetrahydrofolate. ATP + Folinic acid + H+ <=> ADP + Orthophosphate + 5,10-Methenyltetrahydrofolate (R02301, EC 6.3.3.2). Catalysed by 5-formyltetrahydrofolate cyclo-ligase: Adeg_0159.
* Tetrahydrofolate <=> 10-Formyltetrahydrofolate. L-Methionyl-tRNA + 10-Formyltetrahydrofolate <=> Tetrahydrofolate + N-Formylmethionyl-tRNA (R03940, EC 2.1.2.9). Catalysed by methionyl-tRNA formyltransferase: Adeg_0858.
* Tetrahydrofolate <=> 5,10-Methenyltetrahydrofolate. 5'-Phosphoribosylglycinamide + 5,10-Methenyltetrahydrofolate + H2O <=> 5'-Phosphoribosyl-N-formylglycinamide + Tetrahydrofolate (R04326, EC 2.1.2.2). Catalysed by phosphoribosylglycinamide formyltransferase 1: Adeg_0900.
* Adenylyl sulfate <=> P1,P4-Bis(5'-adenosyl)tetraphosphate. Adenylyl sulfate + ATP <=> Sulfate + P1,P4-Bis(5'-adenosyl)tetraphosphate (R01618, EC 2.7.7.53). Catalysed by ATP adenylyltransferase: Adeg_0187.
* Adenosine <=> Adenine. Adenosine + Orthophosphate <=> Adenine + alpha-D-Ribose 1-phosphate (R01561, EC 2.4.2.1). Catalysed by purine-nucleoside/S-methyl-5'-thioadenosine phosphorylase / adenosine deaminase: Adeg_1010.
* P1,P4-Bis(5'-adenosyl)tetraphosphate <=> ADP. ADP + ATP <=> Orthophosphate + P1,P4-Bis(5'-adenosyl)tetraphosphate (R00126, EC 2.7.7.53). Catalysed by ATP adenylyltransferase: Adeg_0187.
* dATP <=> dADP. dATP + Pyruvate <=> dADP + Phosphoenolpyruvate (R01138, EC 2.7.1.40). Catalysed by pyruvate kinase: Adeg_0440.
* dADP <=> dAMP. ATP + dAMP <=> ADP + dADP (R01547, EC 2.7.4.3). Catalysed by adenylate kinase: Adeg_1237.
* dAMP <=> Deoxyadenosine. dAMP + H2O <=> Deoxyadenosine + Orthophosphate (R02088, EC 3.1.3.5). Catalysed by 5'/3'-nucleotidase: Adeg_0596.
* ATP <=> dATP. ATP + Formate <=> dATP + CO2 + H2O (R11634, EC 1.1.98.6). Catalysed by ribonucleoside-triphosphate reductase (formate): Adeg_0892, Adeg_1548.
* Cob(I)yrinate a,c diamide <=> Adenosyl cobyrinate a,c diamide. Cob(I)yrinate a,c diamide + ATP <=> Adenosyl cobyrinate a,c diamide + Triphosphate (R05220, EC 2.5.1.17). Catalysed by cob(I)alamin adenosyltransferase: Adeg_2113.
* IMP <=> Hypoxanthine. IMP + Diphosphate <=> Hypoxanthine + 5-Phospho-alpha-D-ribose 1-diphosphate (R01132, EC 2.4.2.8). Catalysed by hypoxanthine phosphoribosyltransferase: Adeg_0886.
* Dimethylallyl diphosphate <=> tRNA containing 6-isopentenyladenosine. Dimethylallyl diphosphate + tRNA adenine <=> Diphosphate + tRNA containing 6-isopentenyladenosine (R01122, EC 2.5.1.75). Catalysed by tRNA dimethylallyltransferase: Adeg_1922.
* D-Fructose 1-phosphate <=> Glycerone phosphate. D-Fructose 1-phosphate <=> Glycerone phosphate + D-Glyceraldehyde (R02568, EC 4.1.2.13). Catalysed by fructose 1,6-bisphosphate aldolase/phosphatase: Adeg_0665, Adeg_1859; fructose-bisphosphate aldolase, class II: Adeg_0056.
* beta-D-Glucose <=> beta-D-Glucose 6-phosphate. ATP + beta-D-Glucose <=> ADP + beta-D-Glucose 6-phosphate (R01600, EC 2.7.1.2). Catalysed by glucokinase: Adeg_1821.
* CTP <=> CMP. CTP + H2O <=> CMP + Diphosphate (R00515, EC 3.6.1.-). Catalysed by nucleoside triphosphate pyrophosphatase: Adeg_1542.
* CMP <=> Cytidine. CMP + H2O <=> Cytidine + Orthophosphate (R00511, EC 3.1.3.5). Catalysed by 5'/3'-nucleotidase: Adeg_0596.
* Cytidine <=> Uridine. Cytidine + H2O <=> Uridine + Ammonia (R01878, EC 3.5.4.5). Catalysed by cytidine deaminase: Adeg_0137.
* Cytidine <=> Cytosine. Cytidine + Orthophosphate <=> Cytosine + alpha-D-Ribose 1-phosphate (R02296, EC 2.4.2.2). Catalysed by pyrimidine-nucleoside phosphorylase: Adeg_1318.
* CDP <=> CMP. ATP + CMP <=> ADP + CDP (R00512, EC 2.7.4.25). Catalysed by CMP/dCMP kinase: Adeg_1148.
* dUDP <=> dUMP. ATP + dUMP <=> ADP + dUDP (R02098, EC 2.7.4.9). Catalysed by dTMP kinase: Adeg_2120.
* dUMP <=> dCMP. dCMP + H2O <=> dUMP + Ammonia (R01663, EC 3.5.4.12). Catalysed by dCMP deaminase: Adeg_0072.
* dUTP <=> UTP. UTP + Formate <=> dUTP + CO2 + H2O (R11635, EC 1.1.98.6). Catalysed by ribonucleoside-triphosphate reductase (formate): Adeg_0892, Adeg_1548.

This pathway is Metabolic pathways - Ammonifex degensii.
KEGG pathway adg01100
